Cardiolipin Biosynthesis CL(18:0/16:1(9Z)/18:0/18:2(9Z,12Z)) (SMP0093450, PW094471)

Organism: Rattus norvegicus
Category: Metabolic

Steps:
1. NADH + Dihydroxyacetone phosphate + Hydrogen Ion => NAD + Glycerol 3-phosphate; catalysed by Glycerol-3-phosphate dehydrogenase [NAD(+)], cytoplasmic (Gpd1l)
2. Stearoyl-CoA + Glycerol 3-phosphate => Coenzyme A + LPA(18:0/0:0); catalysed by Glycerol-3-phosphate acyltransferase 2, mitochondrial (Gpat2)
3. LPA(18:0/0:0) + Palmitoleyl-CoA => Coenzyme A + PA(18:0/16:1(9Z)); catalysed by 1-acylglycerol-3-phosphate O-acyltransferase 1
4. Transport: PA(18:0/16:1(9Z)) [Mitochondrial Outer Membrane] => PA(18:0/16:1(9Z)) [Mitochondrial Inner Membrane]
5. Cytidine triphosphate + PA(18:0/16:1(9Z)) => Pyrophosphate + CDP-DG(18:0/16:1(9Z)); catalysed by Phosphatidate cytidylyltransferase (Cds2); EC 2.7.7.41
6. CDP-DG(18:0/16:1(9Z)) + Glycerol 3-phosphate => Cytidine monophosphate + PGP(18:0/16:1(9Z)); catalysed by CDP-diacylglycerol--glycerol-3-phosphate 3-phosphatidyltransferase (Pgs1); EC 2.7.8.5
7. Water + PGP(18:0/16:1(9Z)) => PG(18:0/16:1(9Z)) + Phosphate; catalysed by Phosphatidylglycerophosphatase and protein-tyrosine phosphatase 1 (Ptpmt1)
8. CDP-DG(18:0/18:2(9Z,12Z)) + PG(18:0/16:1(9Z)) => Cytidine monophosphate + CL(18:0/16:1(9Z)/18:0/18:2(9Z,12Z)); catalysed by Cardiolipin synthase (CMP-forming) (Crls1)

Linked pathways:
Glycolysis via Dihydroxyacetone phosphate

Proteins:
Phosphatidate cytidylyltransferase (Cds2, G3V8W2); Phosphatidylglycerophosphatase and protein-tyrosine phosphatase 1 (Ptpmt1, G3V7B6); CDP-diacylglycerol--glycerol-3-phosphate 3-phosphatidyltransferase (Pgs1, D4A5W8); Cardiolipin synthase (CMP-forming) (Crls1, Q5U2V5); Glycerol-3-phosphate dehydrogenase [NAD(+)] (Gpd1l, D3ZAP9); Glycerol-3-phosphate acyltransferase 2, mitochondrial (Gpat2, D3ZI76); 1-acylglycerol-3-phosphate O-acyltransferase 1

Metabolites:
CDP-DG(18:0/16:1(9Z)); CDP-DG(18:0/18:2(9Z,12Z)); CL(18:0/16:1(9Z)/18:0/18:2(9Z,12Z)); Coenzyme A; Cytidine monophosphate; Cytidine triphosphate; Dihydroxyacetone phosphate; Glycerol 3-phosphate; Hydrogen Ion; LPA(18:0/0:0); NAD; NADH; PA(18:0/16:1(9Z)); PG(18:0/16:1(9Z)); PGP(18:0/16:1(9Z)); Palmitoleyl-CoA; Phosphate; Pyrophosphate; Stearoyl-CoA; Water

Summary:
Cardiolipin (CL) is an important component of the inner mitochondrial membrane where it constitutes about 20% of the total lipid composition. It is essential for the optimal function of numerous enzymes that are involved in mitochondrial energy metabolism (Wikipedia). Cardiolipin biosynthesis occurs mainly in the mitochondria, but there also exists an alternative synthesis route for CDP-diacylglycerol that takes place in the endoplasmic reticulum. This second route may supplement this pathway. All membrane-localized enzymes are coloured dark green in the image. First, dihydroxyacetone phosphate (or glycerone phosphate) from glycolysis is used by the cytosolic enzyme glycerol-3-phosphate dehydrogenase [NAD(+)] to synthesize sn-glycerol 3-phosphate. Second, the mitochondrial outer membrane enzyme glycerol-3-phosphate acyltransferase esterifies an acyl-group to the sn-1 position of sn-glycerol 3-phosphate to form 1-acyl-sn-glycerol 3-phosphate (lysophosphatidic acid or LPA). Third, the enzyme 1-acyl-sn-glycerol-3-phosphate acyltransferase converts LPA into phosphatidic acid (PA or 1,2-diacyl-sn-glycerol 3-phosphate) by esterifying an acyl-group to the sn-2 position of the glycerol backbone. PA is then transferred to the inner mitochondrial membrane to continue cardiolipin synthesis. Fourth, magnesium-dependent phosphatidate cytidylyltransferase catalyzes the conversion of PA into CDP-diacylglycerol. Fifth, CDP-diacylglycerol--glycerol-3-phosphate 3-phosphatidyltransferase synthesizes phosphatidylglycerophosphate (PGP). Sixth, phosphatidylglycerophosphatase and protein-tyrosine phosphatase dephosphorylates PGP to form phosphatidylglycerol (PG). Last, cardiolipin synthase catalyzes the synthesis of cardiolipin by transferring a phosphatidyl group from a second CDP-diacylglycerol to PG. It requires a divalent metal cation cofactor.